Organism: Escherichia coli (strain MS 21-1)
Category: Metabolite Pathway / Metabolic

Summary:
The biosynthesis of isoprenoids starts with a D-glyceraldehyde 3-phosphate interacting with a hydrogen ion through a 1-deoxyxylulose-5-phosphate synthase resulting in a carbon dioxide and 1-Deoxy-D-xylulose. The latter compound then interacts with a hydrogen ion through a NADPH driven 1-deoxy-D-xylulose 5-phosphate reductoisomerase resulting in a NADP and a 2-C-methyl-D-erythritol 4-phosphate. The latter compound then interacts with a cytidine triphosphate and a hydrogen ion through a 4-diphosphocytidyl-2C-methyl-D-erythritol synthase resulting in a pyrophosphate and a 4-(cytidine 5'-diphospho)-2-C-methyl-D-erythritol. The latter compound is then phosphorylated through an ATP driven 4-diphosphocytidyl-2-C-methylerythritol kinase resulting in a release of an ADP, a hydrogen ion and a 2-phospho-4-(cytidine 5'-diphospho)-2-C-methyl-D-erythritol. The latter compound then interacts with a 2C-methyl-D-erythritol 2,4-cyclodiphosphate synthase resulting in the release of a 2-C-methyl-D-erythritol-2,4-cyclodiphosphate resulting in the release of a cytidine monophosphate and 2-C-methyl-D-erythritol-2,4-cyclodiphosphate. The latter compound then interacts with a reduced flavodoxin through a 1-hydroxy-2-methyl-2-(E)-butenyl 4-diphosphate synthase resulting in the release of a water molecule, a hydrogen ion, an oxidized flavodoxin and a 1-hydroxy-2-methyl-2-(E)-butenyl 4-diphosphate. The compound 1-hydroxy-2-methyl-2-(E)-butenyl 4-diphosphate can interact with an NADPH,a hydrogen ion through a 1-hydroxy-2-methyl-2-(E)-butenyl 4-diphosphate reductase resulting in a NADP, a water molecule and either a Dimethylallylpyrophosphate or a Isopentenyl pyrophosphate. These two last compounds can be are isomers that can be produced through a isopentenyl diphosphate isomerase. Dimethylallylpyrophosphate interacts with the isopentenyl pyrophosphate through a geranyl diphosphate synthase / farnesyl diphosphate synthase resulting in a pyrophosphate and a geranyl--PP. The latter compound interacts with a Isopentenyl pyrophosphate through a geranyl diphosphate synthase / farnesyl diphosphate synthase resulting in the release of a pyrophosphate and a farnesyl pyrophosphate. The latter compound interacts with isopentenyl pyrophosphate either through a undecaprenyl diphosphate synthase resulting in a release of a pyrophosphate and a di-trans,octa-cis-undecaprenyl diphosphate or through a octaprenyl diphosphate synthase resulting in a pyrophosphate and an octaprenyl diphosphate

References:
PMID 9482846, PMID 9278503, PMID 16738553, PMID 9707569, PMID 12595740, PMID 10518523, PMID 1427085, PMID 7679718, PMID 7543480, PMID 11786530, PMID 7928962, PMID 10694574, PMID 1521767

Pathway: Secondary Metabolites: Isoprenoid Biosynthesis (Nonmevalonate Pathway) (SMP0455032)